UDP-N-acetylmuramoyl-pentapeptide biosynthesis I (meso-diaminopimelate containing) in Stanieria cyanosphaera
Subsystem of Stanieria-Cyanosphaera (paromita98/RECONSTRUCTION-OF-GENOME-SCALE-METABOLIC-MODEL), a genome-scale metabolic model of Stanieria cyanosphaera. It holds 10 reactions and 6 genes.

1. glutamate racemase, EC 5.1.1.3
   L-Glutamate <=> D-Glutamate  (cytosol)

2. UDP-N-acetylmuramoyl-L-alanine:D-glutamate ligase(ADP-forming), EC 6.3.2.9
   ATP + D-Glutamate + UDP-N-acetylmuramoyl-L-alanine => Phosphate + H+ + ADP + UDP-N-acetylmuramoyl-L-alanyl-D-glutamate  (cytosol)
   Genes: NC_019748_1_3777259_3775913

3. UDP-N-acetylmuramoyl-L-alanyl-D-glutamate:(L)-meso-2,6-diaminoheptanedioate gamma-ligase (ADP-forming), EC 6.3.2.13
   ATP + meso-2,6-Diaminopimelate + UDP-N-acetylmuramoyl-L-alanyl-D-glutamate => Phosphate + H+ + ADP + UDP-N-acetylmuramoyl-L-alanyl-D-gamma-glutamyl-meso-2-6-diaminopimelate  (cytosol)
   Genes: NC_019748_1_4368867_4367377

4. UDP-N-acetylmuramoyl-L-alanyl-D-glutamyl-meso-2,6-diaminoheptanedioate:D-alanyl-D-alanine ligase(ADP-forming), EC 6.3.2.10
   ATP + Ala-Ala + UDP-N-acetylmuramoyl-L-alanyl-D-gamma-glutamyl-meso-2-6-diaminopimelate => Phosphate + H+ + ADP + UDP-N-acetylmuramoyl-L-alanyl-D-glutamyl-6-carboxy-L-lysyl-D-alanyl- D-alanine  (cytosol)

5. Phosphoenolpyruvate:UDP-N-acetyl-D-glucosamine 1-carboxyvinyl-transferase, EC 2.5.1.7
   Phosphoenolpyruvate + UDP-N-acetylglucosamine => Phosphate + UDP-N-acetylglucosamine enolpyruvate  (cytosol)
   Genes: NC_019748_1_4987562_4986309

6. UDP-N-acetylmuramate:NADP+ oxidoreductase, EC 1.3.1.98, 1.1.1.158
   H+ + NADH + UDP-N-acetylglucosamine enolpyruvate => NAD + UDP-MurNAc  (cytosol)
   Genes: NC_019748_1_270300_271181

7. UDP-N-acetylmuramate:L-alanine ligase (ADP-forming), EC 6.3.2.8
   ATP + L-Alanine + UDP-MurNAc => Phosphate + H+ + ADP + UDP-N-acetylmuramoyl-L-alanine  (cytosol)
   Genes: NC_019748_1_268599_270062

8. UDP-N-acetylmuramate:NADP+ oxidoreductase, EC 1.3.1.98, 1.1.1.158
   H+ + NADPH + UDP-N-acetylglucosamine enolpyruvate => NADP + UDP-MurNAc  (cytosol)
   Genes: NC_019748_1_270300_271181

9. D-AlanineD-Alanine ligase (ADP-forming), EC 6.3.2.4
   ATP + 2 D-Alanine => Phosphate + H+ + ADP + Ala-Ala  (cytosol)
   Genes: NC_019748_1_3900135_3901178

10. UDP-N-acetylmuramoyl-L-alanyl-D-glutamyl-L-lysine:alanyl-D-alanine ligase (ADP-forming), EC 6.3.2.10
   ATP + Ala-Ala + UDP-N-acetylmuramoyl-L-alanyl-D-glutamyl-L-lysine => Phosphate + H+ + ADP + UDP-N-acetylmuramoyl-L-alanyl-D-glutamyl-L-lysyl-D-alanyl-D-alanine  (cytosol)